Cardiolipin Biosynthesis CL(14:0/18:0/a-21:0/25:0) (SMP0200797)

Organism: Homo sapiens
Category: Metabolic

Summary:
Cardiolipin (CL) is an important component of the inner mitochondrial membrane where it constitutes about 20% of the total lipid composition. It is essential for the optimal function of numerous enzymes that are involved in mitochondrial energy metabolism (Wikipedia). Cardiolipin biosynthesis occurs mainly in the mitochondria, but there also exists an alternative synthesis route for CDP-diacylglycerol that takes place in the endoplasmic reticulum. This second route may supplement this pathway. All membrane-localized enzymes are coloured dark green in the image. First, dihydroxyacetone phosphate (or glycerone phosphate) from glycolysis is used by the cytosolic enzyme glycerol-3-phosphate dehydrogenase [NAD(+)] to synthesize sn-glycerol 3-phosphate. Second, the mitochondrial outer membrane enzyme glycerol-3-phosphate acyltransferase esterifies an acyl-group to the sn-1 position of sn-glycerol 3-phosphate to form 1-acyl-sn-glycerol 3-phosphate (lysophosphatidic acid or LPA). Third, the enzyme 1-acyl-sn-glycerol-3-phosphate acyltransferase converts LPA into phosphatidic acid (PA or 1,2-diacyl-sn-glycerol 3-phosphate) by esterifying an acyl-group to the sn-2 position of the glycerol backbone. PA is then transferred to the inner mitochondrial membrane to continue cardiolipin synthesis. Fourth, magnesium-dependent phosphatidate cytidylyltransferase catalyzes the conversion of PA into CDP-diacylglycerol. Fifth, CDP-diacylglycerol--glycerol-3-phosphate 3-phosphatidyltransferase synthesizes phosphatidylglycerophosphate (PGP). Sixth, phosphatidylglycerophosphatase and protein-tyrosine phosphatase dephosphorylates PGP to form phosphatidylglycerol (PG). Last, cardiolipin synthase catalyzes the synthesis of cardiolipin by transferring a phosphatidyl group from a second CDP-diacylglycerol to PG. It requires a divalent metal cation cofactor.

References:
PMID 16678169, PMID 21173190, PMID 22409430, PMID 18238778, PMID 24549054, PMID 7772607, PMID 14702039, PMID 17974005